Aminosugar metabolism in Streptococcus gallolyticus UCN34
Subsystem of AGORA2 Streptococcus gallolyticus UCN34, a genome-scale metabolic model of Streptococcus gallolyticus UCN34, version 2.01. It holds 16 reactions and 24 genes.

- N-acetyl-D-glucosamine 6-phosphate(2-) <-> N-Acetyl-D-glucosamine 1-phosphate in the cytosol. Phosphoacetylglucosamine Mutase (EC 5.4.2.3), encoded by WP_012961867.1 or GALLO_RS04970.
- N-Acetyl-D-glucosamine 1-phosphate + H+ + UTP -> Diphosphate + UDP-N-acetyl-alpha-D-glucosamine(2-) in the cytosol. UDP-N-Acetylglucosamine Diphosphorylase (EC 2.7.7.23), encoded by 637909.5.1714_5_4.peg.
- UDP-N-acetyl-alpha-D-glucosamine(2-) <-> UDP-N-acetyl-D-mannosamine in the cytosol. UDP-N-acetylglucosamine 2-epimerase (EC 5.1.3.14), no gene assigned.
- UDP-N-acetyl-D-mannosamine + Undecaprenyl diphospho N-acetyl-glucosamine <-> N-Acetyl-beta-D-mannosaminyl-1,4-N-acetyl-D- glucosaminyldiphosphoundecaprenol + H+ + UDP in the cytosol. beta-1,4-N-acetylmannosaminyltransferase (EC 2.4.1.187), no gene assigned.
- UDP-N-acetyl-alpha-D-glucosamine(2-) <-> UDP-N-acetyl-D-galactosamine(2-) in the cytosol. UDP-N-Acetylglucosamine 4-Epimerase (EC 5.1.3.7), encoded by GALLO_RS01175 or FOC63_RS10280 or GALLO_RS11165 or GALLO_RS03900 or GALLO_RS03940 or WP_012961719.1.
- Phosphoenolpyruvate + UDP-N-acetyl-alpha-D-glucosamine(2-) <-> phosphate + UDP-N-acetyl-3-O-(1-carboxyvinyl)-D-glucosamine in the cytosol. UDP-N-acetylglucosamine 1-carboxyvinyltransferase (EC 2.5.1.7), encoded by WP_012961764.1 or GALLO_RS04155 or GALLO_RS04275 or WP_012961751.1.
- N-acetyl-D-mannosamine + H2O + Phosphoenolpyruvate -> N-acetylneuraminate + phosphate in the cytosol. N-acetylneuraminate synthase (EC 2.5.1.56, 4.1.3.19), encoded by WP_012961748.1.
- N-acetylneuraminate + CTP -> CMP-N-acetyl-beta-neuraminate(2-) + Diphosphate in the cytosol. CMP Sialic Acid Synthase (EC 2.7.7.43), encoded by GALLO_RS06305.
- Acetyl-CoA + N-acetylneuraminate <-> N-Acetyl-4-O-acetylneuraminate + CoA in the cytosol. Acetyl-CoA:N-acetylneuraminate 4-O-acetyltransferase, encoded by WP_012962117.1.
- N-acetyl-D-glucosamine 6-phosphate(2-) + H2O -> Acetate + D-Glucosamine 6-phosphate in the cytosol. N-Acetylglucosamine-6-Phosphate Deacetylase (EC 3.5.1.25), encoded by GALLO_RS02230 or WP_012961445.1.
- D-Glucosamine 6-phosphate + H2O -> D-Fructose 6-phosphate + Ammonium in the cytosol. Glucosamine-6-Phosphate Deaminase (EC 3.5.99.6), encoded by WP_012961669.1 or GALLO_RS03640.
- D-Fructose 6-phosphate + L-glutamine -> D-Glucosamine 6-phosphate + L-glutamate in the cytosol. Glutamine-Fructose-6-Phosphate Transaminase (EC 2.6.1.16), encoded by 637909.5.983.peg.
- N,N-diacetylchitobiose + H2O <-> 2 N-acetyl-D-glucosamine in the cytosol. Hexosaminidase (EC 3.2.1.52), encoded by GALLO_RS08280 or GALLO_RS08275.
- N-acetyl-D-mannosamine + ATP -> N-acetyl-D-mannosamine 6-phosphate(2-) + ADP + H+ in the cytosol. N-Acetyl-D-Mannosamine Kinase (EC 2.7.1.60), encoded by GALLO_RS01020.
- N-acetyl-D-mannosamine 6-phosphate(2-) + H2O + Phosphoenolpyruvate -> N-Acetylneuraminate 9-phosphate + phosphate in the cytosol. N-Acetylneuraminate 9-Phosphate Pyruvate-Lyase (Pyruvate-Phosphorylating) (EC 2.5.1.57), encoded by WP_012961748.1.
- UDP-glucosamine <-> UDP-galactosamine in the cytosol. UDPglucosamine 4-epimerase, encoded by GALLO_RS03900 or FOC63_RS10280 or GALLO_RS11165 or GALLO_RS01175 or WP_012961719.1 or GALLO_RS03940.

Genes: WP_012961867.1, GALLO_RS04970, WP_012961748.1, GALLO_RS02230, WP_012961445.1, GALLO_RS08280, GALLO_RS08275, GALLO_RS01020, GALLO_RS06305, GALLO_RS03900, FOC63_RS10280, GALLO_RS11165, GALLO_RS01175, WP_012961719.1, GALLO_RS03940, WP_012961669.1, GALLO_RS03640, 637909.5.983.peg, WP_012962117.1, WP_012961764.1, GALLO_RS04155, GALLO_RS04275, WP_012961751.1, 637909.5.1714_5_4.peg